Pentose phosphate pathway in Limosilactobacillus reuteri
Subsystem of Lactobacillus reuteri strain KLR2002 (Tjmoutinho/Lactobacillus), a genome-scale metabolic model of Limosilactobacillus reuteri. It holds 15 reactions and 18 genes.
The model file names no subsystems; reactions are grouped by the subsystem or pathway that their identifiers have in BiGG, VMH, KEGG or MetaCyc, so a group may be only a fragment of its pathway.

1. ATP:D-ribose 5-phosphotransferase, EC 2.7.1.15
   ATP + D-Ribose <-> ADP + H+ + ribose-5-phosphate  (cytosol)
   Genes: 1598_._296_._peg_._1783 or 1598_._296_._peg_._957

2. ATP:D-ribose-5-phosphate diphosphotransferase, EC 2.7.6.1
   ATP + ribose-5-phosphate <-> AMP + H+ + PRPP  (cytosol)
   Genes: 1598_._296_._peg_._1303 or 1598_._296_._peg_._574

3. D-Ribose 1,5-phosphomutase, EC 5.4.2.2, 5.4.2.7
   Ribose 1-phosphate <-> ribose-5-phosphate  (cytosol)
   Genes: (1598_._296_._peg_._1282 or 1598_._296_._peg_._553) or 1598_._296_._peg_._2144

4. ATP:2-dehydro-3-deoxy-D-gluconate 6-phosphotransferase, EC 2.7.1.178, 2.7.1.45
   ATP + 2-keto-3-deoxygluconate <-> ADP + H+ + 2-Keto-3-deoxy-6-phosphogluconate  (cytosol)
   Genes: 1598_._296_._peg_._943

5. 2-Deoxy-D-ribose 1-phosphate 1,5-phosphomutase, EC 5.4.2.7
   deoxyribose-1-phosphate <-> deoxyribose-5-phosphate  (cytosol)
   Genes: 1598_._296_._peg_._1282 or 1598_._296_._peg_._553

6. 2-deoxy-D-ribose-5-phosphate acetaldehyde-lyase (D-glyceraldehyde-3-phosphate-forming), EC 4.1.2.4
   deoxyribose-5-phosphate <-> Acetaldehyde + Glyceraldehyde3-phosphate  (cytosol)
   Genes: 1598_._296_._peg_._554

7. Sedoheptulose-7-phosphate:D-glyceraldehyde-3-phosphate glycolaldehyde transferase, EC 2.2.1.1
   Glyceraldehyde3-phosphate + Sedoheptulose7-phosphate -> ribose-5-phosphate + D-Xylulose5-phosphate  (cytosol)

8. D-Ribulose-5-phosphate 3-epimerase, EC 5.1.3.1
   D-Ribulose5-phosphate <-> D-Xylulose5-phosphate  (cytosol)
   Genes: 1598_._296_._peg_._1948 or (1598_._296_._peg_._109 or 1598_._296_._peg_._1848)

9. D-Xylulose 5-phosphate D-glyceraldehyde-3-phosphate-lyase (adding phosphate; acetyl-phosphate-forming), EC 4.1.2.22, 4.1.2.9
   Phosphate + D-Xylulose5-phosphate -> H2O + Glyceraldehyde3-phosphate + Acetylphosphate  (cytosol)
   Genes: 1598_._296_._peg_._142

10. Deoxyribokinase, EC 2.7.1.15
   ADP + H+ + deoxyribose-5-phosphate <-> ATP + Thyminose  (cytosol)
   Genes: 1598_._296_._peg_._1783 or 1598_._296_._peg_._957

11. ATP:D-Gluconate 6-phosphotransferase, EC 2.7.1.12
   ATP + GLCN <-> ADP + H+ + 6-Phospho-D-gluconate  (cytosol)
   Genes: (1598_._296_._peg_._2028 or 1598_._296_._peg_._45) or (1598_._296_._peg_._2028 or 1598_._296_._peg_._45)

12. 6-Phospho-D-gluconate:NADP+ 2-oxidoreductase (decarboxylating), EC 1.1.1.351, 1.1.1.44
   NADP + 6-Phospho-D-gluconate -> NADPH + CO2 + D-Ribulose5-phosphate  (cytosol)
   Genes: 1598_._296_._peg_._477

13. D-ribose-5-phosphate aldose-ketose-isomerase, EC 5.3.1.6
   D-Ribulose5-phosphate -> ribose-5-phosphate  (cytosol)

14. beta-D-Glucose-6-phosphate:NADP+ 1-oxoreductase, EC 1.1.1.49
   NADP + beta-D-Glucose 6-phosphate <-> NADPH + H+ + 6-phospho-D-glucono-1-5-lactone  (cytosol)
   Genes: 1598_._296_._peg_._476

15. 6-Phospho-D-glucono-1,5-lactone lactonohydrolase, EC 3.1.1.31
   H2O + 6-phospho-D-glucono-1-5-lactone -> H+ + 6-Phospho-D-gluconate  (cytosol)
   Genes: 1598_._296_._peg_._606

Genes: 1598_._296_._peg_._1783, 1598_._296_._peg_._957, 1598_._296_._peg_._943, 1598_._296_._peg_._1948, 1598_._296_._peg_._109, 1598_._296_._peg_._1848, 1598_._296_._peg_._606, 1598_._296_._peg_._1282, 1598_._296_._peg_._553, 1598_._296_._peg_._554, 1598_._296_._peg_._1303, 1598_._296_._peg_._574, 1598_._296_._peg_._477, 1598_._296_._peg_._142, 1598_._296_._peg_._2028, 1598_._296_._peg_._45, 1598_._296_._peg_._476, 1598_._296_._peg_._2144